Cardiolipin Biosynthesis CL(i-13:0/a-15:0/i-17:0/20:0) (SMP0364680)

Organism: Homo sapiens
Category: Metabolite Pathway / Metabolic

Description:
Cardiolipin (CL) is an important component of the inner mitochondrial membrane where it constitutes about 20% of the total lipid composition. It is essential for the optimal function of numerous enzymes that are involved in mitochondrial energy metabolism (Wikipedia). Cardiolipin biosynthesis occurs mainly in the mitochondria, but there also exists an alternative synthesis route for CDP-diacylglycerol that takes place in the endoplasmic reticulum. This second route may supplement this pathway. All membrane-localized enzymes are coloured dark green in the image. First, dihydroxyacetone phosphate (or glycerone phosphate) from glycolysis is used by the cytosolic enzyme glycerol-3-phosphate dehydrogenase [NAD(+)] to synthesize sn-glycerol 3-phosphate. Second, the mitochondrial outer membrane enzyme glycerol-3-phosphate acyltransferase esterifies an acyl-group to the sn-1 position of sn-glycerol 3-phosphate to form 1-acyl-sn-glycerol 3-phosphate (lysophosphatidic acid or LPA). Third, the enzyme 1-acyl-sn-glycerol-3-phosphate acyltransferase converts LPA into phosphatidic acid (PA or 1,2-diacyl-sn-glycerol 3-phosphate) by esterifying an acyl-group to the sn-2 position of the glycerol backbone. PA is then transferred to the inner mitochondrial membrane to continue cardiolipin synthesis. Fourth, magnesium-dependent phosphatidate cytidylyltransferase catalyzes the conversion of PA into CDP-diacylglycerol. Fifth, CDP-diacylglycerol--glycerol-3-phosphate 3-phosphatidyltransferase synthesizes phosphatidylglycerophosphate (PGP). Sixth, phosphatidylglycerophosphatase and protein-tyrosine phosphatase dephosphorylates PGP to form phosphatidylglycerol (PG). Last, cardiolipin synthase catalyzes the synthesis of cardiolipin by transferring a phosphatidyl group from a second CDP-diacylglycerol to PG. It requires a divalent metal cation cofactor.

Reactions among these elements:
1. Dihydroxyacetone phosphate + NADH => Glycerol 3-phosphate + NAD; enzyme: Glycerol-3-phosphate dehydrogenase [NAD(+)], cytoplasmic (GPD1)
2. Isotridecanoyl-CoA + Glycerol 3-phosphate => Coenzyme A + LysoPA(i-13:0/0:0); enzyme: Glycerol-3-phosphate acyltransferase (GPAM)
3. LysoPA(i-13:0/0:0) + Anteisopentadecanoyl-CoA => PA(i-13:0/a-15:0) + Coenzyme A; enzyme: 1-Acyl-sn-glycerol-3-phosphate acyltransferase epsilon (AGPAT5)
4. Cytidine triphosphate + PA(i-13:0/a-15:0) => Pyrophosphate + CDP-DG(i-13:0/a-15:0); enzyme: Phosphatidate cytidylyltransferase 2 (CDS2)
5. CDP-DG(i-13:0/a-15:0) + Glycerol 3-phosphate => PGP(i-13:0/a-15:0) + Cytidine monophosphate; enzyme: CDP-diacylglycerol--glycerol-3-phosphate 3-phosphatidyltransferase, mitochondrial (PGS1)

Proteins:
Glycerol-3-phosphate dehydrogenase [NAD(+)], cytoplasmic (GPD1, P21695); 1-Acyl-sn-glycerol-3-phosphate acyltransferase epsilon (AGPAT5, Q9NUQ2); Phosphatidate cytidylyltransferase 2 (CDS2, O95674); CDP-diacylglycerol--glycerol-3-phosphate 3-phosphatidyltransferase, mitochondrial (PGS1, Q32NB8); Phosphatidylglycerophosphatase and protein-tyrosine phosphatase 1 (PTPMT1, Q8WUK0); Cardiolipin synthase (CRLS1, Q9UJA2); Glycerol-3-phosphate acyltransferase

Genes in the diagram:
GPAM

Metabolites:
Anteisopentadecanoyl-CoA; CDP-DG(i-13:0/a-15:0); Coenzyme A; Cytidine monophosphate; Cytidine triphosphate; Dihydroxyacetone phosphate; Glycerol 3-phosphate; Hydrogen Ion; Isotridecanoyl-CoA; LysoPA(i-13:0/0:0); NAD; NADH; PA(i-13:0/a-15:0); PG(16:0/16:0); PGP(i-13:0/a-15:0); Phosphate; Pyrophosphate; Water

References:
PMID 16678169, PMID 21173190, PMID 22409430, PMID 16460752, PMID 24549054, PMID 7772607, PMID 14702039, PMID 17974005